# Phospholipid Biosynthesis CL(12:0/14:1(11Z)/16:1(9Z)/22:0) (PW757952)

Organism: Escherichia coli
Category: Metabolic

## Summary
Phospholipids are membrane components in E. coli. The major phospholipids of E. coli are phosphatidylethanolamine, phosphatidylglycerol and cardiolipin. All phospholipids contain sn-glycerol-3-phosphate esterified with fatty acids at the sn-1 and sn-2 positions. The reaction starts from a glycerone phosphate (dihydroxyacetone phosphate) produced in glycolysis. The glycerone phosphate is transformed to a sn-glycerol 3-phosphate (glycerol 3 phosphate) by NADPH driven glycerol-3-phosphate dehydrogenase. Sn-glycerol 3-phosphate is transformed to a 1-acyl-sn-glycerol 3-phosphate(1-oleyl-2-lyso-phosphatidate , 1-palmitoylglycerol 3-phosphate , 1-stearoyl-sn-glycerol 3-phosphate). This can be achieve by a sn-glycerol-3-phosphate 1-0-acyltransferase that interacts either with a long-chain acyl-CoA or with an acyl-[acp]. The 1-acyl-sn-glycerol 3-phosphate is transformed into a 1,2-diacyl-sn-glycerol 3-phosphate through a 1-acylglycerol-3-phosphate O-acyltransferase. This compound is then converted into a CPD-diacylglycerol through a CTP (phosphatidate cytididyltransferase. CPD-diacylglycerol can be transformed either to a L-1-phosphatidylserine or a L-1-phosphatidylglycerol-phosphate through a phosphatidylserine synthase or a phosphatidylglycerophosphate synthase respectively. The L-1-phosphatidylserine transforms into L-1-phosphatidylethanolamine through a phosphatidylserine decarboxylase, o the other hand L-1-phosphatidylglycerol-phosphate gets transformed into a L-1-phosphatidyl-glycerol through a phosphatidylglycerophosphatase. These 2 products combines produce a cardiolipin and a ethanolamine. The L-1 phosphatidyl-glycerol can also interact with cardiolipin synthase resulting in a glycerol and a cardiolipin.

## References
PMID 26443744